# Cardiolipin Biosynthesis CL(a-13:0/i-17:0/i-20:0/i-21:0) (SMP0047135, PW048041)

Organism: Homo sapiens
Category: Disease

## Description
Cardiolipin (CL) is an important component of the inner mitochondrial membrane where it constitutes about 20% of the total lipid composition. It is essential for the optimal function of numerous enzymes that are involved in mitochondrial energy metabolism. (Wikipedia) Cardiolipin biosynthesis occurs mainly in the mitochondria, but there also exists an alternative synthesis route for CDP-diacylglycerol that takes place in the endoplasmic reticulum. This second route may supplement this pathway. All membrane-localized enzymes are coloured dark green in the image. First, dihydroxyacetone phosphate (or glycerone phosphate) from glycolysis is used by the cytosolic enzyme glycerol-3-phosphate dehydrogenase [NAD(+)] to synthesize sn-glycerol 3-phosphate. Second, the mitochondrial outer membrane enzyme glycerol-3-phosphate acyltransferase esterifies an acyl-group to the sn-1 position of sn-glycerol 3-phosphate to form 1-acyl-sn-glycerol 3-phosphate (lysophosphatidic acid or LPA). Third, the enzyme 1-acyl-sn-glycerol-3-phosphate acyltransferase converts LPA into phosphatidic acid (PA or 1,2-diacyl-sn-glycerol 3-phosphate) by esterifying an acyl-group to the sn-2 position of the glycerol backbone. PA is then transferred to the inner mitochondrial membrane to continue cardiolipin synthesis. Fourth, magnesium-dependent phosphatidate cytidylyltransferase catalyzes the conversion of PA into CDP-diacylglycerol. Fifth, CDP-diacylglycerol--glycerol-3-phosphate 3-phosphatidyltransferase synthesizes phosphatidylglycerophosphate (PGP). Sixth, phosphatidylglycerophosphatase and protein-tyrosine phosphatase dephosphorylates PGP to form phosphatidylglycerol (PG). Last, cardiolipin synthase catalyzes the synthesis of cardiolipin by transferring a phosphatidyl group from a second CDP-diacylglycerol to PG. It requires a divalent metal cation cofactor. Newly synthesized cardiolipins undergo remodeling, a process carried out by the enzyme tafazzin. A mutated tafazzin gene disrupts this post-synthetic remodeling and causes Barth syndrome (BTHS), an X-linked human disease (PMID: 16973164). BTHS patients seem to lack acyl specificity and consequently, many potential cardiolipin species can exist (PMID: 16226238).

## Reactions and transport
1. NADH + Dihydroxyacetone phosphate + Hydrogen Ion => NAD + Glycerol 3-phosphate; catalyst: Glycerol-3-phosphate dehydrogenase [NAD(+)], cytoplasmic (GPD1)
2. Anteisotridecanoyl-CoA + Glycerol 3-phosphate => Coenzyme A + LPA(a-13:0/0:0); catalyst: Glycerol-3-phosphate acyltransferase 1, mitochondrial (GPAM)
3. Isoheptadecanoyl-CoA + LPA(a-13:0/0:0) => Coenzyme A + PA(a-13:0/i-17:0); catalyst: 1-acyl-sn-glycerol-3-phosphate acyltransferase epsilon (AGPAT5)
4. Cytidine triphosphate + PA(a-13:0/i-17:0) => CDP-DG(a-13:0/i-17:0) + Pyrophosphate; catalyst: Phosphatidate cytidylyltransferase 2 (CDS2); EC 2.7.7.41
5. CDP-DG(a-13:0/i-17:0) + Glycerol 3-phosphate => Cytidine monophosphate + PGP(a-13:0/i-17:0); catalyst: CDP-diacylglycerol--glycerol-3-phosphate 3-phosphatidyltransferase, mitochondrial (PGS1); EC 2.7.8.5
6. Water + PGP(a-13:0/i-17:0) => Phosphate + PG(a-13:0/i-17:0); catalyst: Phosphatidylglycerophosphatase and protein-tyrosine phosphatase 1 (PTPMT1)
7. CDP-DG(i-20:0/i-21:0) + PG(a-13:0/i-17:0) => Cytidine monophosphate + CL(a-13:0/i-17:0/i-20:0/i-21:0); catalyst: Cardiolipin synthase (CRLS1)

## Linked pathways
Glycolysis via Dihydroxyacetone phosphate

## Proteins
Phosphatidate cytidylyltransferase 2 (CDS2, O95674); Cardiolipin synthase (CRLS1, Q9UJA2); CDP-diacylglycerol--glycerol-3-phosphate 3-phosphatidyltransferase, mitochondrial (PGS1, Q32NB8); Glycerol-3-phosphate acyltransferase 1, mitochondrial (GPAM, Q9HCL2); Glycerol-3-phosphate dehydrogenase [NAD(+)], cytoplasmic (GPD1, P21695); Phosphatidylglycerophosphatase and protein-tyrosine phosphatase 1 (PTPMT1, Q8WUK0); 1-acyl-sn-glycerol-3-phosphate acyltransferase epsilon (AGPAT5, Q9NUQ2)

## Metabolites
Anteisotridecanoyl-CoA; CDP-DG(a-13:0/i-17:0); CDP-DG(i-20:0/i-21:0); CL(a-13:0/i-17:0/i-20:0/i-21:0); Coenzyme A; Cytidine monophosphate; Cytidine triphosphate; Dihydroxyacetone phosphate; Glycerol 3-phosphate; Hydrogen Ion; Isoheptadecanoyl-CoA; LPA(a-13:0/0:0); NAD; NADH; PA(a-13:0/i-17:0); PG(a-13:0/i-17:0); PGP(a-13:0/i-17:0); Phosphate; Pyrophosphate; Water

## References
PMID 16678169, PMID 21173190, PMID 22409430, PMID 18238778, PMID 16460752, PMID 24549054, PMID 7772607, PMID 14702039, PMID 17974005